Pathway: Biosynthesis of secondary metabolites - Vreelandella sulfidaeris (part 2 of 2)
KEGG pathway hsr01110
Organism: Vreelandella sulfidaeris (Prokaryotes > Bacteria > other Gammaproteobacteria > Vreelandella)
Projected from a reference pathway through KEGG orthologs, so not all of it need apply to this organism.

Further reactions
* Canthaxanthin <=> Phoenicoxanthin. Canthaxanthin + 2 Reduced ferredoxin + H+ + Oxygen <=> Phoenicoxanthin + 2 Oxidized ferredoxin + H2O (R07568, EC 1.14.15.24). Catalysed by beta-carotene 3-hydroxylase: HSBAA_53320.
* Phoenicoxanthin <=> Astaxanthin. Phoenicoxanthin + 2 Reduced ferredoxin + H+ + Oxygen <=> Astaxanthin + 2 Oxidized ferredoxin + H2O (R07572, EC 1.14.15.24). Catalysed by beta-carotene 3-hydroxylase: HSBAA_53320.
* Chorismate <=> Prephenate (R01715, EC 5.4.99.5). Catalysed by chorismate mutase / prephenate dehydratase: HSBAA_28800.
* Prephenate <=> Phenylpyruvate. Prephenate <=> Phenylpyruvate + H2O + CO2 (R01373, EC 4.2.1.51). Catalysed by chorismate mutase / prephenate dehydratase: HSBAA_28800.
* Phenylpyruvate <=> L-Phenylalanine. L-Phenylalanine + 2-Oxoglutarate <=> Phenylpyruvate + L-Glutamate (R00694, EC 2.6.1.9). Catalysed by histidinol-phosphate aminotransferase: HSBAA_09600, hisC.
* L-Arogenate <=> L-Phenylalanine. L-Arogenate <=> L-Phenylalanine + H2O + CO2 (R00691, EC 4.2.1.51). Catalysed by chorismate mutase / prephenate dehydratase: HSBAA_28800.
* L-Glutamate + L-Cysteine => gamma-L-Glutamyl-L-cysteine. ATP + L-Glutamate + L-Cysteine <=> ADP + Orthophosphate + gamma-L-Glutamyl-L-cysteine (R00894, EC 6.3.2.2). Catalysed by glutamate---cysteine ligase: HSBAA_20160.
* trans,trans-Farnesyl diphosphate <=> di-trans,poly-cis-Undecaprenyl diphosphate. trans,trans-Farnesyl diphosphate + 8 Isopentenyl diphosphate <=> di-trans,poly-cis-Undecaprenyl diphosphate + 8 Diphosphate (R06447, EC 2.5.1.31). Catalysed by undecaprenyl diphosphate synthase: HSBAA_07330.
* trans,trans-Farnesyl diphosphate <=> all-trans-Octaprenyl diphosphate. trans,trans-Farnesyl diphosphate + 5 Isopentenyl diphosphate <=> all-trans-Octaprenyl diphosphate + 5 Diphosphate (R09248, EC 2.5.1.90). Catalysed by octaprenyl-diphosphate synthase: ispB (HSBAA_04370).
* Acyl-carrier protein + Malonyl-CoA <=> Malonyl-[acyl-carrier protein]. Malonyl-CoA + Acyl-carrier protein <=> CoA + Malonyl-[acyl-carrier protein] (R01626, EC 2.3.1.39). Catalysed by [acyl-carrier-protein] S-malonyltransferase: HSBAA_25350.
* Acetyl-CoA <=> Malonyl-CoA. ATP + Acetyl-CoA + HCO3- <=> ADP + Orthophosphate + Malonyl-CoA (R00742, EC 6.4.1.2). Catalysed by acetyl-CoA carboxylase, biotin carboxylase subunit: HSBAA_28140; acetyl-CoA carboxylase carboxyl transferase subunit alpha: HSBAA_07620; acetyl-CoA carboxylase carboxyl transferase subunit beta: HSBAA_37130; acetyl-CoA carboxylase biotin carboxyl carrier protein: HSBAA_28160.
* Acetaldehyde <=> Acetate. Acetaldehyde + NAD+ + H2O <=> Acetate + NADH + H+ (R00710, EC 1.2.1.3). Catalysed by aldehyde dehydrogenase (NAD+): HSBAA_48450.
* Acetate <=> Acetyl-CoA. ATP + Acetate + CoA <=> AMP + Diphosphate + Acetyl-CoA (R00235, EC 6.2.1.1). Catalysed by acetyl-CoA synthetase: HSBAA_41030.
* Propanoyl-CoA + Acetyl-CoA <=> 2-Methylacetoacetyl-CoA. Propanoyl-CoA + Acetyl-CoA <=> CoA + 2-Methylacetoacetyl-CoA (R00927, EC 2.3.1.16). Catalysed by acetyl-CoA acyltransferase: fadA.
* Acetaldehyde <=> Acetate. Acetaldehyde + NADP+ + H2O <=> Acetate + NADPH + H+ (R00711, EC 1.2.1.-). Catalysed by aldehyde dehydrogenase: exaC (HSBAA_51140).
* Malonyl-CoA <=> Dodecanoyl-[acyl-carrier protein]. Malonyl-CoA + Acetyl-CoA <=> Dodecanoyl-[acyl-carrier protein] (R11671). Catalysed by 3-oxoacyl-[acyl-carrier protein] reductase: HSBAA_25370, HSBAA_27930, HSBAA_57410, HSBAA_65490; [acyl-carrier-protein] S-malonyltransferase: HSBAA_25350.
* 4-Hydroxybenzoyl-CoA <=> 4-Hydroxybenzoate. 4-Hydroxybenzoyl-CoA + H2O <=> 4-Hydroxybenzoate + CoA (R01301, EC 3.1.2.23). Catalysed by 4-hydroxybenzoyl-CoA thioesterase: HSBAA_20220.
* Oxaloacetate <=> Phosphoenolpyruvate. ATP + Oxaloacetate <=> ADP + Phosphoenolpyruvate + CO2 (R00341, EC 4.1.1.49). Catalysed by phosphoenolpyruvate carboxykinase (ATP): HSBAA_19880.
* Pyruvate <=> Phosphoenolpyruvate. ATP + Pyruvate + H2O <=> AMP + Phosphoenolpyruvate + Orthophosphate (R00199, EC 2.7.9.2). Catalysed by pyruvate, water dikinase: HSBAA_36230.
* Pyruvate <=> Phosphoenolpyruvate. ATP + Pyruvate <=> ADP + Phosphoenolpyruvate (R00200, EC 2.7.1.40). Catalysed by pyruvate kinase: pykA (HSBAA_39700), HSBAA_51490.
* Pyruvate <=> Acetyl-CoA. Pyruvate + CoA + NAD+ <=> Acetyl-CoA + CO2 + NADH + H+ (R00209, EC 1.2.1.104). Catalysed by pyruvate dehydrogenase E1 component: aceE (HSBAA_52820); dihydrolipoyl dehydrogenase: lpdG; pyruvate dehydrogenase E2 component (dihydrolipoyllysine-residue acetyltransferase): aceF (HSBAA_52800).
* 4-Coumarate <=> 4-Hydroxystyrene. 4-Coumarate <=> 4-Hydroxystyrene + CO2 (R02952, EC 4.1.1.102). Catalysed by flavin prenyltransferase: HSBAA_38200.
* Feruloyl-CoA <=> 4-Hydroxy-3-methoxyphenyl-beta-hydroxypropanoyl-CoA. Feruloyl-CoA + H2O <=> 4-Hydroxy-3-methoxyphenyl-beta-hydroxypropanoyl-CoA (R05772, EC 4.1.2.61). Catalysed by feruloyl-CoA hydratase/lyase: HSBAA_65020.
* 4-Hydroxy-3-methoxyphenyl-beta-hydroxypropanoyl-CoA <=> 4-Hydroxy-3-methoxy-benzaldehyde. 4-Hydroxy-3-methoxyphenyl-beta-hydroxypropanoyl-CoA <=> 4-Hydroxy-3-methoxy-benzaldehyde + Acetyl-CoA (R05773, EC 4.1.2.61). Catalysed by feruloyl-CoA hydratase/lyase: HSBAA_65020.
* Sinapyl alcohol <=> Syringyl lignin (R03919, EC 1.11.1.21). Catalysed by catalase-peroxidase: HSBAA_60940.
* L-Tyrosine <=> 3-(4-Hydroxyphenyl)pyruvate. L-Tyrosine + 2-Oxoglutarate <=> 3-(4-Hydroxyphenyl)pyruvate + L-Glutamate (R00734, EC 2.6.1.9). Catalysed by histidinol-phosphate aminotransferase: HSBAA_09600, hisC.
* Coniferyl alcohol <=> Guaiacyl lignin (R02596, EC 1.11.1.21). Catalysed by catalase-peroxidase: HSBAA_60940.
* 4-Coumaryl alcohol <=> p-Hydroxyphenyl lignin (R04007, EC 1.11.1.21). Catalysed by catalase-peroxidase: HSBAA_60940.
* all-trans-Neurosporene <=> beta-Zeacarotene (R04801, EC 5.5.1.19). Catalysed by lycopene beta-cyclase: HSBAA_53260.
* Dimethylallyl diphosphate <=> tRNA containing 6-isopentenyladenosine. Dimethylallyl diphosphate + tRNA adenine <=> Diphosphate + tRNA containing 6-isopentenyladenosine (R01122, EC 2.5.1.75). Catalysed by tRNA dimethylallyltransferase: HSBAA_23580.
* Dimethylallyl diphosphate <=> 1-Hydroxy-2-methyl-2-butenyl 4-diphosphate. Dimethylallyl diphosphate + 2 Oxidized ferredoxin + H2O <=> 1-Hydroxy-2-methyl-2-butenyl 4-diphosphate + 2 Reduced ferredoxin + 2 H+ (R08210, EC 1.17.7.4). Catalysed by 4-hydroxy-3-methylbut-2-en-1-yl diphosphate reductase: ispH.
* Menaquinone <=> Menaquinol. Menaquinone + H+ + NADH <=> Menaquinol + NAD+ (R02964, EC 1.6.5.2). Catalysed by NAD(P)H dehydrogenase (quinone): HSBAA_32900, HSBAA_44360.
* Phylloquinol <=> Phylloquinone. Phylloquinone + NADH + H+ <=> Phylloquinol + NAD+ (R03816, EC 1.6.5.2). Catalysed by NAD(P)H dehydrogenase (quinone): HSBAA_32900, HSBAA_44360.
* L-Valine <=> 3-Methyl-2-oxobutanoic acid. L-Valine + Pyruvate <=> 3-Methyl-2-oxobutanoic acid + L-Alanine (R01215, EC 2.6.1.66). Catalysed by alanine-synthesizing transaminase: HSBAA_17980.
* 2-Oxoglutarate <=> Succinyl-CoA. 2-Oxoglutarate + CoA + NAD+ <=> Succinyl-CoA + CO2 + NADH + H+ (R08549, EC 1.2.1.105). Catalysed by 2-oxoglutarate dehydrogenase E1 component: HSBAA_16810; dihydrolipoyl dehydrogenase: lpdG; 2-oxoglutarate dehydrogenase E2 component (dihydrolipoamide succinyltransferase): sucB (HSBAA_16850).
* L-Glutamate <=> 2-Oxoglutarate. 2 L-Glutamate + NADP+ <=> L-Glutamine + 2-Oxoglutarate + NADPH + H+ (R00114, EC 1.4.1.13). Catalysed by glutamate synthase (NADPH) small chain: HSBAA_10470.
* L-Glutamate <=> L-Glutamyl 5-phosphate. ATP + L-Glutamate <=> ADP + L-Glutamyl 5-phosphate (R00239, EC 2.7.2.11). Catalysed by glutamate 5-kinase: HSBAA_04410, HSBAA_04420.
* L-Glutamate <=> N-Acetyl-L-glutamate. Acetyl-CoA + L-Glutamate <=> CoA + N-Acetyl-L-glutamate (R00259, EC 2.3.1.1). Catalysed by glutamate N-acetyltransferase / amino-acid N-acetyltransferase: HSBAA_24940; amino-acid N-acetyltransferase: HSBAA_11250; N-acetylglutamate synthase: HSBAA_44950.
* N-Acetyl-L-glutamate <=> N-Acetyl-L-glutamate 5-phosphate. ATP + N-Acetyl-L-glutamate <=> ADP + N-Acetyl-L-glutamate 5-phosphate (R02649, EC 2.7.2.8). Catalysed by acetylglutamate kinase: HSBAA_06880.
* Uroporphyrinogen I <=> Coproporphyrinogen I. Uroporphyrinogen I <=> Coproporphyrinogen I + 4 CO2 (R04972, EC 4.1.1.37). Catalysed by uroporphyrinogen decarboxylase: HSBAA_62920, HSBAA_62930.
* Protoporphyrin <=> Magnesium protoporphyrin. ATP + Protoporphyrin + Magnesium cation + H2O <=> ADP + Orthophosphate + Magnesium protoporphyrin + 2 H+ (R03877, EC 6.6.1.1). Catalysed by magnesium chelatase subunit I: HSBAA_39120.
* Heme <=> Heme O. Heme + H2O + trans,trans-Farnesyl diphosphate <=> Heme O + Diphosphate (R07411, EC 2.5.1.141). Catalysed by heme o synthase: HSBAA_14710, HSBAA_35420.
* Heme O <=> Heme A. Heme O + H2O + 2 Acceptor <=> Heme A + 2 Reduced acceptor (R07412, EC 1.17.99.9). Catalysed by heme a synthase: HSBAA_35430.
* 3-Phospho-D-glycerate <=> 3-Phospho-D-glyceroyl phosphate. ATP + 3-Phospho-D-glycerate <=> ADP + 3-Phospho-D-glyceroyl phosphate (R01512, EC 2.7.2.3). Catalysed by phosphoglycerate kinase: HSBAA_00910.
* 3-Phospho-D-glycerate <=> 3-Phosphonooxypyruvate. 3-Phospho-D-glycerate + NAD+ <=> 3-Phosphonooxypyruvate + NADH + H+ (R01513, EC 1.1.1.95). Catalysed by D-3-phosphoglycerate dehydrogenase / 2-oxoglutarate reductase: HSBAA_61730.
* L-Serine <=> Pyruvate. L-Serine <=> Pyruvate + Ammonia (R00220, EC 4.3.1.17). Catalysed by L-serine dehydratase: HSBAA_49240.
* L-Serine <=> O-Phospho-L-serine. O-Phospho-L-serine + H2O <=> L-Serine + Orthophosphate (R00582, EC 3.1.3.3). Catalysed by phosphoserine phosphatase: HSBAA_23030.
* L-Cystathionine <=> L-Homocysteine. L-Cystathionine + H2O <=> L-Homocysteine + Ammonia + Pyruvate (R01286, EC 4.4.1.13). Catalysed by cysteine-S-conjugate beta-lyase: HSBAA_06100.
* L-Homocysteine <=> L-Methionine. 5-Methyltetrahydrofolate + L-Homocysteine <=> Tetrahydrofolate + L-Methionine (R00946, EC 2.1.1.13). Catalysed by 5-methyltetrahydrofolate--homocysteine methyltransferase: HSBAA_32770.
* 2-(2'-Methylthio)ethylmalic acid <=> 3-(2'-Methylthio)ethylmalic acid (R08620, EC 4.2.1.170). Catalysed by 3-isopropylmalate/(R)-2-methylmalate dehydratase large subunit: leuC.
* L-Homocysteine <=> L-Methionine. 5-Methyltetrahydropteroyltri-L-glutamate + L-Homocysteine <=> Tetrahydropteroyltri-L-glutamate + L-Methionine (R04405, EC 2.1.1.14). Catalysed by 5-methyltetrahydropteroyltriglutamate--homocysteine methyltransferase: HSBAA_53640.
* D-Glycerate <=> 2-Phospho-D-glycerate. D-Glycerate + ATP <=> 2-Phospho-D-glycerate + ADP (R08572, EC 2.7.1.165). Catalysed by glycerate 2-kinase: HSBAA_54140, HSBAA_54150.
* 2-Phospho-D-glycerate <=> Phosphoenolpyruvate. 2-Phospho-D-glycerate <=> Phosphoenolpyruvate + H2O (R00658, EC 4.2.1.11). Catalysed by enolase 1/2/3: HSBAA_10550, HSBAA_10560.
* 2-Phospho-D-glycerate <=> 3-Phospho-D-glycerate (R01518, EC 5.4.2.12). Catalysed by 2,3-bisphosphoglycerate-independent phosphoglycerate mutase: HSBAA_00660.
* Ammonia <=> L-Glutamine. L-Glutamine + H2O <=> L-Glutamate + Ammonia (R00256, EC 3.5.1.2, 6.3.5.5). Catalysed by glutaminase: HSBAA_38620; carbamoyl-phosphate synthase large subunit: HSBAA_05270, HSBAA_05280; carbamoyl-phosphate synthase small subunit: carA.
* L-Proline <=> (S)-1-Pyrroline-5-carboxylate. L-Proline + NAD+ <=> (S)-1-Pyrroline-5-carboxylate + NADH + H+ (R01248, EC 1.5.1.2). Catalysed by pyrroline-5-carboxylate reductase: proC (HSBAA_05820).
* L-Proline <=> (S)-1-Pyrroline-5-carboxylate. L-Proline + NADP+ <=> (S)-1-Pyrroline-5-carboxylate + NADPH + H+ (R01251, EC 1.5.1.2). Catalysed by pyrroline-5-carboxylate reductase: proC.
* L-Proline <=> (S)-1-Pyrroline-5-carboxylate. L-Proline + Quinone <=> (S)-1-Pyrroline-5-carboxylate + Hydroquinone (R01253, EC 1.5.5.2). Catalysed by RHH-type transcriptional regulator, proline utilization regulon repressor / proline dehydrogenase / delta 1-pyrroline-5-carboxylate dehydrogenase: HSBAA_40230.
* ATP + Glycerol <=> ADP + sn-Glycerol 3-phosphate (R00847, EC 2.7.1.30). Catalysed by glycerol kinase: HSBAA_27310.
* Links D-Glyceraldehyde and D-Glycerate. D-Glyceraldehyde + NAD+ + H2O <=> D-Glycerate + NADH + H+ (R01752, EC 1.2.1.3). Catalysed by aldehyde dehydrogenase (NAD+): HSBAA_48450.
* CDP-diacylglycerol <=> Phosphatidylserine. CDP-diacylglycerol + L-Serine <=> CMP + Phosphatidylserine (R01800, EC 2.7.8.8). Catalysed by CDP-diacylglycerol---serine O-phosphatidyltransferase: HSBAA_55020.
* Phosphatidylserine <=> Phosphatidylethanolamine. Phosphatidylserine <=> Phosphatidylethanolamine + CO2 (R02055, EC 4.1.1.65). Catalysed by phosphatidylserine decarboxylase: HSBAA_23400.
* CDP-diacylglycerol <=> Phosphatidylcholine. CDP-diacylglycerol + Choline <=> CMP + Phosphatidylcholine (R05794, EC 2.7.8.24). Catalysed by phosphatidylcholine synthase: HSBAA_59160.
* Phosphatidate <=> 1-Acyl-sn-glycerol 3-phosphate. Phosphatidate + CoA <=> 1-Acyl-sn-glycerol 3-phosphate + Acyl-CoA (R02241, EC 2.3.1.51). Catalysed by 1-acyl-sn-glycerol-3-phosphate acyltransferase: lptA (HSBAA_02420), HSBAA_06310.
* Phosphatidylcholine <=> (9Z,12Z,15Z)-Octadecatrienoic acid. Phosphatidylcholine + H2O <=> 1-Acyl-sn-glycero-3-phosphocholine + (9Z,12Z,15Z)-Octadecatrienoic acid (R07859, EC 3.1.1.4). Catalysed by phospholipase A1/A2: HSBAA_42730.
* Phosphatidylcholine <=> (9Z,12Z,15Z)-Octadecatrienoic acid. Phosphatidylcholine + H2O <=> 2-Acyl-sn-glycero-3-phosphocholine + (9Z,12Z,15Z)-Octadecatrienoic acid (R07860, EC 3.1.1.32). Catalysed by phospholipase A1/A2: HSBAA_42730.
* Phosphatidylethanolamine <=> Phosphatidyl-N-methylethanolamine. S-Adenosyl-L-methionine + Phosphatidylethanolamine <=> S-Adenosyl-L-homocysteine + Phosphatidyl-N-methylethanolamine (R02056, EC 2.1.1.17). Catalysed by phosphatidylethanolamine/phosphatidyl-N-methylethanolamine N-methyltransferase: HSBAA_08340.
* Phosphatidyl-N-methylethanolamine <=> Phosphatidyl-N-dimethylethanolamine. S-Adenosyl-L-methionine + Phosphatidyl-N-methylethanolamine <=> S-Adenosyl-L-homocysteine + Phosphatidyl-N-dimethylethanolamine (R03424, EC 2.1.1.71). Catalysed by phosphatidylethanolamine/phosphatidyl-N-methylethanolamine N-methyltransferase: HSBAA_08340.
* Phosphatidyl-N-dimethylethanolamine <=> Phosphatidylcholine. S-Adenosyl-L-methionine + Phosphatidyl-N-dimethylethanolamine <=> S-Adenosyl-L-homocysteine + Phosphatidylcholine (R01320, EC 2.1.1.71). Catalysed by phosphatidylethanolamine/phosphatidyl-N-methylethanolamine N-methyltransferase: HSBAA_08340.
* ADP <=> ATP. ATP + NDP <=> ADP + Nucleoside triphosphate (R00331, EC 2.7.4.6). Catalysed by nucleoside-diphosphate kinase: HSBAA_09100.
* L-Glutamate 5-semialdehyde <=> L-Glutamyl 5-phosphate. L-Glutamate 5-semialdehyde + Orthophosphate + NADP+ <=> L-Glutamyl 5-phosphate + NADPH + H+ (R03313, EC 1.2.1.41). Catalysed by glutamate-5-semialdehyde dehydrogenase: HSBAA_38110.
* S-Adenosylmethioninamine + Putrescine <=> Spermidine. S-Adenosylmethioninamine + Putrescine <=> 5'-Methylthioadenosine + Spermidine (R01920, EC 2.5.1.16). Catalysed by spermidine synthase: speE (HSBAA_62940).
* sn-Glycerol 3-phosphate <=> Glycerone phosphate. sn-Glycerol 3-phosphate + NAD+ <=> Glycerone phosphate + NADH + H+ (R00842, EC 1.1.1.94). Catalysed by glycerol-3-phosphate dehydrogenase (NAD(P)+): HSBAA_23850, HSBAA_23860.
* sn-Glycerol 3-phosphate <=> Glycerone phosphate. sn-Glycerol 3-phosphate + NADP+ <=> Glycerone phosphate + NADPH + H+ (R00844, EC 1.1.1.94). Catalysed by glycerol-3-phosphate dehydrogenase (NAD(P)+): HSBAA_23850, HSBAA_23860.
* sn-Glycerol 3-phosphate <=> Glycerone phosphate. sn-Glycerol 3-phosphate + FAD <=> Glycerone phosphate + FADH2 (R00848, EC 1.1.5.3). Catalysed by glycerol-3-phosphate dehydrogenase: HSBAA_27340.
* D-Ribulose 5-phosphate <=> D-Xylulose 5-phosphate (R01529, EC 5.1.3.1). Catalysed by ribulose-phosphate 3-epimerase: rpe (HSBAA_42460).
* 2-Polyprenyl-6-methoxyphenol <=> 2-Polyprenyl-6-methoxy-1,4-benzoquinone. 2-Polyprenyl-6-methoxyphenol + Oxygen <=> 2-Polyprenyl-6-methoxy-1,4-benzoquinone + H2O (R08773, EC 1.14.13.-). Catalysed by 2-octaprenyl-6-methoxyphenol hydroxylase: HSBAA_00560.
* 2-Polyprenyl-6-methoxy-1,4-benzoquinone <=> 2-Polyprenyl-3-methyl-6-methoxy-1,4-benzoquinone. 2-Polyprenyl-6-methoxy-1,4-benzoquinone + S-Adenosyl-L-methionine <=> 2-Polyprenyl-3-methyl-6-methoxy-1,4-benzoquinone + S-Adenosyl-L-homocysteine (R08774). Catalysed by demethylmenaquinone methyltransferase / 2-methoxy-6-polyprenyl-1,4-benzoquinol methylase: ubiE.
* 2-Polyprenyl-3-methyl-6-methoxy-1,4-benzoquinone <=> 2-Polyprenyl-3-methyl-5-hydroxy-6-methoxy-1,4-benzoquinone. 2-Polyprenyl-3-methyl-6-methoxy-1,4-benzoquinone + Reduced acceptor + Oxygen <=> 2-Polyprenyl-3-methyl-5-hydroxy-6-methoxy-1,4-benzoquinone + Acceptor + H2O (R08775, EC 1.14.13.-). Catalysed by 3-demethoxyubiquinol 3-hydroxylase: HSBAA_43520.
* D-Fructose 6-phosphate <=> D-Fructose 1,6-bisphosphate. ATP + D-Fructose 6-phosphate <=> ADP + D-Fructose 1,6-bisphosphate (R00756, EC 2.7.1.11). Catalysed by ATP-dependent phosphofructokinase / diphosphate-dependent phosphofructokinase: HSBAA_28250.
* D-Fructose 1,6-bisphosphate <=> Glycerone phosphate + D-Glyceraldehyde 3-phosphate (R01068, EC 4.1.2.13). Catalysed by fructose-bisphosphate aldolase, class II: HSBAA_00890; fructose-bisphosphate aldolase, class I: fbaB (HSBAA_59250).
* D-Glyceraldehyde 3-phosphate <=> Glycerone phosphate (R01015, EC 5.3.1.1). Catalysed by triosephosphate isomerase (TIM): tpiA (HSBAA_05390).
* D-Glyceraldehyde 3-phosphate <=> 3-Phospho-D-glyceroyl phosphate. D-Glyceraldehyde 3-phosphate + Orthophosphate + NAD+ <=> 3-Phospho-D-glyceroyl phosphate + NADH + H+ (R01061, EC 1.2.1.12). Catalysed by glyceraldehyde 3-phosphate dehydrogenase (phosphorylating): HSBAA_37680, gap (HSBAA_39690).
* D-Glyceraldehyde 3-phosphate + D-Fructose 6-phosphate <=> D-Erythrose 4-phosphate + D-Xylulose 5-phosphate. D-Fructose 6-phosphate + D-Glyceraldehyde 3-phosphate <=> D-Erythrose 4-phosphate + D-Xylulose 5-phosphate (R01067, EC 2.2.1.1). Catalysed by transketolase: HSBAA_00990, HSBAA_01000, HSBAA_01010.
* D-Glyceraldehyde 3-phosphate + Sedoheptulose 7-phosphate <=> D-Xylulose 5-phosphate + D-Ribose 5-phosphate. Sedoheptulose 7-phosphate + D-Glyceraldehyde 3-phosphate <=> D-Ribose 5-phosphate + D-Xylulose 5-phosphate (R01641, EC 2.2.1.1). Catalysed by transketolase: HSBAA_00990, HSBAA_01000, HSBAA_01010.
* D-Ribose 5-phosphate <=> 5-Phospho-alpha-D-ribose 1-diphosphate. ATP + D-Ribose 5-phosphate <=> AMP + 5-Phospho-alpha-D-ribose 1-diphosphate (R01049, EC 2.7.6.1). Catalysed by ribose-phosphate pyrophosphokinase: prs (HSBAA_45740).
* D-Ribose 5-phosphate <=> D-Ribulose 5-phosphate (R01056, EC 5.3.1.6). Catalysed by ribose 5-phosphate isomerase A: HSBAA_00440.
* D-Fructose 6-phosphate <=> D-Fructose 1,6-bisphosphate. Diphosphate + D-Fructose 6-phosphate <=> Orthophosphate + D-Fructose 1,6-bisphosphate (R00764, EC 2.7.1.90). Catalysed by ATP-dependent phosphofructokinase / diphosphate-dependent phosphofructokinase: HSBAA_28250.
* 2-Oxoadipate <=> Glutaryl-CoA. 2-Oxoadipate + CoA + NAD+ <=> Glutaryl-CoA + CO2 + NADH + H+ (R01933, EC 1.2.1.-). Catalysed by dihydrolipoyl dehydrogenase: lpdG; 2-oxoglutarate dehydrogenase E2 component (dihydrolipoamide succinyltransferase): sucB.
* Glutaryl-CoA <=> Crotonoyl-CoA. Glutaryl-CoA + Electron-transferring flavoprotein <=> Crotonoyl-CoA + Reduced electron-transferring flavoprotein + CO2 (R02488, EC 1.3.8.6). Catalysed by glutaryl-CoA dehydrogenase: HSBAA_10210.
* Indole <=> L-Tryptophan. L-Serine + Indole <=> L-Tryptophan + H2O (R00674, EC 4.2.1.20). Catalysed by tryptophan synthase alpha chain: HSBAA_37150, HSBAA_45140; tryptophan synthase beta chain: HSBAA_45170.
* S-Adenosyl-L-methionine <=> S-Adenosylmethioninamine. S-Adenosyl-L-methionine + H+ <=> S-Adenosylmethioninamine + CO2 (R00178, EC 4.1.1.50). Catalysed by S-adenosylmethionine decarboxylase: HSBAA_49590.
* Agmatine <=> Putrescine. Agmatine + H2O <=> Putrescine + Urea (R01157, EC 3.5.3.11). Catalysed by agmatinase: speB (HSBAA_61100).
* Isocitrate <=> Oxalosuccinate. Isocitrate + NADP+ <=> Oxalosuccinate + NADPH + H+ (R01899, EC 1.1.1.42). Catalysed by isocitrate dehydrogenase: icd (HSBAA_17590).
* Oxalosuccinate <=> 2-Oxoglutarate. Oxalosuccinate <=> 2-Oxoglutarate + CO2 (R00268, EC 1.1.1.42). Catalysed by isocitrate dehydrogenase: icd.
* (S)-Malate <=> Fumarate. (S)-Malate <=> Fumarate + H2O (R01082, EC 4.2.1.2). Catalysed by fumarate hydratase, class I: HSBAA_31840; fumarate hydratase, class II: fumC1 (HSBAA_36700).
* D-Glucose 1-phosphate <=> alpha-D-Glucose 6-phosphate (R00959, EC 5.4.2.2). Catalysed by phosphomannomutase / phosphoglucomutase: HSBAA_06920.
* alpha-D-Glucose 6-phosphate <=> beta-D-Glucose 6-phosphate (R02739, EC 5.1.3.15, 5.3.1.9). Catalysed by glucose-6-phosphate 1-epimerase: HSBAA_17240; glucose-6-phosphate isomerase: pgi_1 (HSBAA_20790), pgi_2 (HSBAA_22970), HSBAA_39850, HSBAA_39860.
* beta-D-Glucose 6-phosphate <=> D-Glucono-1,5-lactone 6-phosphate. beta-D-Glucose 6-phosphate + NADP+ <=> D-Glucono-1,5-lactone 6-phosphate + NADPH + H+ (R02736, EC 1.1.1.363, 1.1.1.49). Catalysed by glucose-6-phosphate 1-dehydrogenase: zwf (HSBAA_39520).
* beta-D-Glucose 6-phosphate <=> D-Glucono-1,5-lactone 6-phosphate. beta-D-Glucose 6-phosphate + NAD+ <=> D-Glucono-1,5-lactone 6-phosphate + NADH + H+ (R10907, EC 1.1.1.363). Catalysed by glucose-6-phosphate 1-dehydrogenase: zwf.
* alpha-D-Glucose 6-phosphate <=> beta-D-Fructose 6-phosphate (R02740, EC 5.3.1.9). Catalysed by glucose-6-phosphate isomerase: pgi_1, pgi_2, HSBAA_39850, HSBAA_39860.
* alpha-D-Glucose 6-phosphate <=> D-Fructose 6-phosphate (R13199, EC 5.3.1.9). Catalysed by glucose-6-phosphate isomerase: pgi_1, pgi_2, HSBAA_39850, HSBAA_39860.
* D-Glucose 1-phosphate <=> D-Glucose 6-phosphate (R08639, EC 5.4.2.2). Catalysed by phosphomannomutase / phosphoglucomutase: HSBAA_06920.
* D-Gluconic acid <=> 6-Phospho-D-gluconate. ATP + D-Gluconic acid <=> ADP + 6-Phospho-D-gluconate (R01737, EC 2.7.1.12). Catalysed by gluconokinase: HSBAA_16000.
* D-Glucose 6-phosphate <=> D-Fructose 6-phosphate (R00771, EC 5.3.1.9). Catalysed by glucose-6-phosphate isomerase: pgi_1, pgi_2, HSBAA_39850, HSBAA_39860.
* 1D-myo-Inositol 3-phosphate <=> myo-Inositol. 1D-myo-Inositol 3-phosphate + H2O <=> myo-Inositol + Orthophosphate (R01187, EC 3.1.3.25). Catalysed by myo-inositol-1(or 4)-monophosphatase: suhB (HSBAA_09200).
* myo-Inositol <=> 2,4,6/3,5-Pentahydroxycyclohexanone. myo-Inositol + NAD+ <=> 2,4,6/3,5-Pentahydroxycyclohexanone + NADH + H+ (R01183, EC 1.1.1.18). Catalysed by myo-inositol 2-dehydrogenase / D-chiro-inositol 1-dehydrogenase: HSBAA_60660.
* Starch <=> D-Glucose 1-phosphate. Starch + Orthophosphate <=> Amylose + D-Glucose 1-phosphate (R02111, EC 2.4.1.1). Catalysed by 4-alpha-glucanotransferase: HSBAA_50680.
* Starch <=> Maltose + Dextrin. Starch <=> Dextrin + Maltose (R02112, EC 3.2.1.1). Catalysed by maltose alpha-D-glucosyltransferase / alpha-amylase: HSBAA_50840, HSBAA_50850.
* Maltodextrin <=> Maltose. Maltodextrin + H2O <=> Maltose (R11262, EC 3.2.1.1). Catalysed by maltose alpha-D-glucosyltransferase / alpha-amylase: HSBAA_50840, HSBAA_50850.
* L-Homoserine <=> O-Succinyl-L-homoserine. Succinyl-CoA + L-Homoserine <=> CoA + O-Succinyl-L-homoserine (R01777, EC 2.3.1.46). Catalysed by homoserine O-acetyltransferase/O-succinyltransferase: HSBAA_09950.
* Succinate <=> Succinyl-CoA. ATP + Succinate + CoA <=> ADP + Orthophosphate + Succinyl-CoA (R00405, EC 6.2.1.5). Catalysed by succinyl-CoA synthetase alpha subunit: HSBAA_16890, HSBAA_16900; succinyl-CoA synthetase beta subunit: HSBAA_16870.
* Succinate <=> Fumarate. Quinone + Succinate <=> Hydroquinone + Fumarate (R02164, EC 1.3.5.1). Catalysed by succinate dehydrogenase flavoprotein subunit: HSBAA_16780; succinate dehydrogenase iron-sulfur subunit: sdhB (HSBAA_16790); succinate dehydrogenase membrane anchor subunit: sdhD (HSBAA_16750); succinate dehydrogenase flavoprotein subunit: frdA (HSBAA_59560); succinate dehydrogenase iron-sulfur subunit: HSBAA_59540; succinate dehydrogenase subunit C: frdC (HSBAA_59530); succinate dehydrogenase subunit D: HSBAA_59520.
* L-Threonine <=> Glycine. L-Threonine <=> Glycine + Acetaldehyde (R00751, EC 4.1.2.48). Catalysed by threonine aldolase: HSBAA_44090.
* Links Echinenone and 3'-Hydroxyechinenone. Echinenone + 2 Reduced ferredoxin + H+ + Oxygen <=> 3'-Hydroxyechinenone + 2 Oxidized ferredoxin + H2O (R07561, EC 1.14.15.24). Catalysed by beta-carotene 3-hydroxylase: HSBAA_53320.
* Links 3'-Hydroxyechinenone and Adonixanthin. 3'-Hydroxyechinenone + 2 Reduced ferredoxin + H+ + Oxygen <=> Adonixanthin + 2 Oxidized ferredoxin + H2O (R07569, EC 1.14.15.24). Catalysed by beta-carotene 3-hydroxylase: HSBAA_53320.
* Echinenone <=> 3-Hydroxyechinenone. Echinenone + 2 Reduced ferredoxin + H+ + Oxygen <=> 3-Hydroxyechinenone + 2 Oxidized ferredoxin + H2O (R07562, EC 1.14.15.24). Catalysed by beta-carotene 3-hydroxylase: HSBAA_53320.
* 3-Hydroxyechinenone <=> Adonixanthin. 3-Hydroxyechinenone + 2 Reduced ferredoxin + H+ + Oxygen <=> Adonixanthin + 2 Oxidized ferredoxin + H2O (R07570, EC 1.14.15.24). Catalysed by beta-carotene 3-hydroxylase: HSBAA_53320.
* Zeaxanthin <=> Zeaxanthin diglucoside. Zeaxanthin + 2 UDP-glucose <=> Zeaxanthin diglucoside + 2 UDP (R07574, EC 2.4.1.276). Catalysed by zeaxanthin glucosyltransferase: HSBAA_53250.
* Penicillin <=> Penicilloic acid. Penicillin + H2O <=> Penicilloic acid (R06363, EC 3.5.2.6). Catalysed by beta-lactamase class A: HSBAA_56730.
* Aminofructose 6-phosphate <=> Iminoerythrose 4-phosphate. Aminofructose 6-phosphate + D-Ribose 5-phosphate <=> Iminoerythrose 4-phosphate + Sedoheptulose 7-phosphate (R06590, EC 2.2.1.1). Catalysed by transketolase: HSBAA_00990, HSBAA_01000, HSBAA_01010.
* AMP <=> ADP. ATP + AMP <=> 2 ADP (R00127, EC 2.7.4.3). Catalysed by adenylate kinase: adk (HSBAA_52790).
* IMP <=> 1-(5'-Phosphoribosyl)-5-formamido-4-imidazolecarboxamide. IMP + H2O <=> 1-(5'-Phosphoribosyl)-5-formamido-4-imidazolecarboxamide (R01127, EC 3.5.4.10). Catalysed by phosphoribosylaminoimidazolecarboxamide formyltransferase / IMP cyclohydrolase: purH (HSBAA_28080).
* IMP <=> Xanthosine 5'-phosphate. IMP + NAD+ + H2O <=> Xanthosine 5'-phosphate + NADH + H+ (R01130, EC 1.1.1.205). Catalysed by IMP dehydrogenase: HSBAA_11480.
* Xanthosine 5'-phosphate <=> Xanthine. Xanthosine 5'-phosphate + Diphosphate <=> Xanthine + 5-Phospho-alpha-D-ribose 1-diphosphate (R02142, EC 2.4.2.22, 2.4.2.8). Catalysed by hypoxanthine phosphoribosyltransferase: HSBAA_36290, HSBAA_36300; xanthine phosphoribosyltransferase: gpt (HSBAA_36550).
* Xanthosine 5'-phosphate <=> Xanthosine. Xanthosine 5'-phosphate + H2O <=> Xanthosine + Orthophosphate (R02719, EC 3.1.3.5). Catalysed by 5'/3'-nucleotidase: surE (HSBAA_49700).
* Xanthosine <=> Xanthine. Xanthosine + Orthophosphate <=> Xanthine + alpha-D-Ribose 1-phosphate (R02297, EC 2.4.2.1). Catalysed by purine-nucleoside phosphorylase: deoD (HSBAA_14470).
* L-Asparagine <=> L-Aspartate. L-Asparagine + H2O <=> L-Aspartate + Ammonia (R00485, EC 3.5.1.1). Catalysed by L-asparaginase: HSBAA_35970, HSBAA_60240.
* Sulfate <=> Adenylyl sulfate. ATP + Sulfate <=> Diphosphate + Adenylyl sulfate (R00529, EC 2.7.7.4). Catalysed by sulfate adenylyltransferase subunit 1: HSBAA_22780.
* N-Acetylornithine <=> L-Ornithine. N-Acetylornithine + H2O <=> Acetate + L-Ornithine (R00669, EC 3.5.1.16). Catalysed by acetylornithine deacetylase: HSBAA_03970.
* Ethanol <=> Acetaldehyde. Ethanol + NADP+ <=> Acetaldehyde + NADPH + H+ (R00746, EC 1.1.1.2). Catalysed by alcohol dehydrogenase (NADP+): HSBAA_45960.
* Ethanol <=> Acetaldehyde. Ethanol + NAD+ <=> Acetaldehyde + NADH + H+ (R00754, EC 1.1.1.1). Catalysed by S-(hydroxymethyl)glutathione dehydrogenase / alcohol dehydrogenase: HSBAA_49180; alcohol dehydrogenase, propanol-preferring: adhA (HSBAA_51130).
* 5-Phosphoribosylamine <=> 5-Phospho-alpha-D-ribose 1-diphosphate. 5-Phosphoribosylamine + Diphosphate + L-Glutamate <=> L-Glutamine + 5-Phospho-alpha-D-ribose 1-diphosphate + H2O (R01072, EC 2.4.2.14). Catalysed by amidophosphoribosyltransferase: HSBAA_37060.
* Butanoyl-CoA <=> Crotonoyl-CoA. Butanoyl-CoA + NAD+ <=> Crotonoyl-CoA + NADH + H+ (R01171, EC 1.3.1.44). Catalysed by enoyl-[acyl-carrier protein] reductase / trans-2-enoyl-CoA reductase (NAD+): HSBAA_46920.
* Butanoyl-CoA <=> Crotonoyl-CoA. Butanoyl-CoA + FAD <=> FADH2 + Crotonoyl-CoA (R01175, EC 1.3.8.7). Catalysed by acyl-CoA dehydrogenase: HSBAA_20340, HSBAA_40780.
* alpha-D-Glucose <=> beta-D-Glucose (R01602, EC 5.1.3.3). Catalysed by aldose 1-epimerase: galM (HSBAA_56970).
* Apo-[acyl-carrier protein] <=> Acyl-carrier protein. CoA + Apo-[acyl-carrier protein] <=> Adenosine 3',5'-bisphosphate + Acyl-carrier protein (R01625, EC 2.7.8.7). Catalysed by holo-[acyl-carrier protein] synthase: acpS (HSBAA_26110).
* (S)-3-Hydroxybutanoyl-CoA <=> Acetoacetyl-CoA. (S)-3-Hydroxybutanoyl-CoA + NAD+ <=> Acetoacetyl-CoA + NADH + H+ (R01975, EC 1.1.1.35). Catalysed by 3-hydroxyacyl-CoA dehydrogenase / enoyl-CoA hydratase / 3-hydroxybutyryl-CoA epimerase / enoyl-CoA isomerase: HSBAA_40570.
* N-Acetylornithine <=> N-Acetyl-L-glutamate 5-semialdehyde. N-Acetylornithine + 2-Oxoglutarate <=> N-Acetyl-L-glutamate 5-semialdehyde + L-Glutamate (R02283, EC 2.6.1.11). Catalysed by acetylornithine/N-succinyldiaminopimelate aminotransferase: HSBAA_46860.
* (S)-3-Hydroxybutanoyl-CoA <=> Crotonoyl-CoA. (S)-3-Hydroxybutanoyl-CoA <=> Crotonoyl-CoA + H2O (R03026, EC 4.2.1.150, 4.2.1.17). Catalysed by short-chain-enoyl-CoA hydratase: HSBAA_15800, HSBAA_52120; 3-hydroxyacyl-CoA dehydrogenase / enoyl-CoA hydratase / 3-hydroxybutyryl-CoA epimerase / enoyl-CoA isomerase: HSBAA_40570.
* (S)-2-Methylbutanoyl-CoA <=> 2-Methylbut-2-enoyl-CoA. (S)-2-Methylbutanoyl-CoA + Acceptor <=> 2-Methylbut-2-enoyl-CoA + Reduced acceptor (R03172, EC 1.3.8.7). Catalysed by acyl-CoA dehydrogenase: HSBAA_20340, HSBAA_40780.
* 5'-Phosphoribosylglycinamide <=> 5'-Phosphoribosyl-N-formylglycinamide. 10-Formyltetrahydrofolate + 5'-Phosphoribosylglycinamide <=> Tetrahydrofolate + 5'-Phosphoribosyl-N-formylglycinamide (R04325, EC 2.1.2.2). Catalysed by phosphoribosylglycinamide formyltransferase 1: HSBAA_36800.
* 2-(Formamido)-N1-(5'-phosphoribosyl)acetamidine <=> Aminoimidazole ribotide. ATP + 2-(Formamido)-N1-(5'-phosphoribosyl)acetamidine <=> ADP + Orthophosphate + Aminoimidazole ribotide (R04208, EC 6.3.3.1). Catalysed by phosphoribosylformylglycinamidine cyclo-ligase: purM (HSBAA_36790).
* Aminoimidazole ribotide <=> 5-Carboxyamino-1-(5-phospho-D-ribosyl)imidazole. ATP + Aminoimidazole ribotide + HCO3- <=> ADP + Orthophosphate + 5-Carboxyamino-1-(5-phospho-D-ribosyl)imidazole (R07404, EC 6.3.4.18). Catalysed by 5-(carboxyamino)imidazole ribonucleotide synthase: purK (HSBAA_44520).
* 5-Carboxyamino-1-(5-phospho-D-ribosyl)imidazole <=> 1-(5-Phospho-D-ribosyl)-5-amino-4-imidazolecarboxylate (R07405, EC 5.4.99.18). Catalysed by 5-(carboxyamino)imidazole ribonucleotide mutase: purE (HSBAA_44530).
* 1-(5'-Phosphoribosyl)-5-amino-4-(N-succinocarboxamide)-imidazole <=> 1-(5'-Phosphoribosyl)-5-amino-4-imidazolecarboxamide. 1-(5'-Phosphoribosyl)-5-amino-4-(N-succinocarboxamide)-imidazole <=> Fumarate + 1-(5'-Phosphoribosyl)-5-amino-4-imidazolecarboxamide (R04559, EC 4.3.2.2). Catalysed by adenylosuccinate lyase: HSBAA_17490.
* 1-(5'-Phosphoribosyl)-5-amino-4-imidazolecarboxamide <=> 1-(5'-Phosphoribosyl)-5-formamido-4-imidazolecarboxamide. 10-Formyltetrahydrofolate + 1-(5'-Phosphoribosyl)-5-amino-4-imidazolecarboxamide <=> Tetrahydrofolate + 1-(5'-Phosphoribosyl)-5-formamido-4-imidazolecarboxamide (R04560, EC 2.1.2.3). Catalysed by phosphoribosylaminoimidazolecarboxamide formyltransferase / IMP cyclohydrolase: purH.
* (2S,3S)-3-Hydroxy-2-methylbutanoyl-CoA <=> 2-Methylacetoacetyl-CoA. (2S,3S)-3-Hydroxy-2-methylbutanoyl-CoA + NAD+ <=> 2-Methylacetoacetyl-CoA + NADH + H+ (R04203, EC 1.1.1.35). Catalysed by 3-hydroxyacyl-CoA dehydrogenase / enoyl-CoA hydratase / 3-hydroxybutyryl-CoA epimerase / enoyl-CoA isomerase: HSBAA_40570.
* (2S,3S)-3-Hydroxy-2-methylbutanoyl-CoA <=> 2-Methylbut-2-enoyl-CoA. (2S,3S)-3-Hydroxy-2-methylbutanoyl-CoA <=> 2-Methylbut-2-enoyl-CoA + H2O (R04204, EC 4.2.1.17). Catalysed by 3-hydroxyacyl-CoA dehydrogenase / enoyl-CoA hydratase / 3-hydroxybutyryl-CoA epimerase / enoyl-CoA isomerase: HSBAA_40570.
* 2-Octaprenyl-6-methoxy-1,4-benzoquinone <=> 2-Octaprenyl-3-methyl-6-methoxy-1,4-benzoquinone. 2-Octaprenyl-6-methoxy-1,4-benzoquinone + S-Adenosyl-L-methionine <=> 2-Octaprenyl-3-methyl-6-methoxy-1,4-benzoquinone + S-Adenosyl-L-homocysteine (R04990). Catalysed by demethylmenaquinone methyltransferase / 2-methoxy-6-polyprenyl-1,4-benzoquinol methylase: ubiE.
* D-Fructose <=> D-Fructose 6-phosphate. ATP + D-Fructose <=> ADP + D-Fructose 6-phosphate (R00760, EC 2.7.1.4). Catalysed by fructokinase: HSBAA_39370.
* (S)-3-Methyl-2-oxopentanoic acid + Enzyme N6-(lipoyl)lysine <=> [Dihydrolipoyllysine-residue (2-methylpropanoyl)transferase] S-(2-methylbutanoyl)dihydrolipoyllysine + CO2 (R04225, EC 1.2.4.4). Catalysed by 2-oxoisovalerate dehydrogenase E1 component subunit alpha: HSBAA_34940; 2-oxoisovalerate dehydrogenase E1 component subunit beta: HSBAA_34900.
* Prephytoene diphosphate <=> all-trans-Phytoene + Diphosphate (R07270, EC 2.5.1.32). Catalysed by 15-cis-phytoene synthase: HSBAA_53310.
* Enzyme N6-(dihydrolipoyl)lysine + NAD+ <=> Enzyme N6-(lipoyl)lysine + NADH + H+ (R07618, EC 1.8.1.4). Catalysed by dihydrolipoyl dehydrogenase: lpdG.

Other genes on the map
* plsX (HSBAA_25340): phosphate acyltransferase [K03621; EC 2.3.1.274]
* HSBAA_24970: hypothetical protein [K12251; EC 3.5.1.53]

Modules complete in this genome
* Tryptophan biosynthesis, chorismate => tryptophan (M00023)
* Riboflavin biosynthesis, plants and bacteria, GTP => riboflavin/FMN/FAD (M00125)
* C10-C20 isoprenoid biosynthesis, bacteria (M00364)
* Histidine biosynthesis, PRPP => histidine (M00026)
* Glyoxylate cycle (M00012)
* Threonine biosynthesis, aspartate => homoserine => threonine (M00018)
* Leucine biosynthesis, 2-oxoisovalerate => 2-oxoisocaproate (M00432)
* Zeaxanthin biosynthesis, lycopene => beta-carotene => zeaxanthin (M01045)

Related pathways
* Glycolysis / Gluconeogenesis; Citrate cycle (TCA cycle); Pentose phosphate pathway; Ascorbate and aldarate metabolism; Ubiquinone and other terpenoid-quinone biosynthesis; Arginine biosynthesis; Purine metabolism; Alanine, aspartate and glutamate metabolism; Glycine, serine and threonine metabolism; Monobactam biosynthesis; Cysteine and methionine metabolism; Valine, leucine and isoleucine degradation; Valine, leucine and isoleucine biosynthesis; Lysine biosynthesis; Carbapenem biosynthesis; Histidine metabolism; Tryptophan metabolism; Phenylalanine, tyrosine and tryptophan biosynthesis; Phenazine biosynthesis; Cyanoamino acid metabolism; Starch and sucrose metabolism; Streptomycin biosynthesis; Glycerophospholipid metabolism; alpha-Linolenic acid metabolism; Glyoxylate and dicarboxylate metabolism; Butanoate metabolism; Riboflavin metabolism; Pantothenate and CoA biosynthesis; Porphyrin metabolism; Terpenoid backbone biosynthesis; Carotenoid biosynthesis; Biosynthesis of various alkaloids; Biosynthesis of various plant secondary metabolites
